Bacteroides fragilis 638R (maitevs/proyecto_redes): Pentose phosphate pathway
Organism: Bacteroides fragilis 638R
14 reactions and 14 genes.
The model file names no subsystems; reactions are grouped by the subsystem or pathway that their identifiers have in BiGG, VMH, KEGG or MetaCyc, so a group may be only a fragment of its pathway.

reaction | equation | compartment | EC | gene rule | PMID
Alpha-D-Glucose 6-phosphate ketol-isomerase | D-Glucose 6-phosphate ⇌ Beta-D-glucose-6-Phosphate | cytosol | 5.1.3.15, 5.3.1.9 | 862962.26.peg.3773 | -
Beta-D-Glucose-6-phosphateNADP+ 1-oxoreductase | Beta-D-glucose-6-Phosphate + NADP+ ⇌ 6-phospho-D-glucono-1,5-lactone + H+ + NADPH | cytosol | 1.1.1.363, 1.1.1.49 | 862962.26.peg.1910 | -
6-Phosphogluconolactonase | 6-phospho-D-glucono-1,5-lactone + H2O → 6-Phospho-D-gluconate + H+ | cytosol | 3.1.1.31 | 862962.26.peg.1911 | -
Phosphogluconate Dehydrogenase | 6-Phospho-D-gluconate + NADP+ → CO2 + NADPH + D-ribulose 5-phosphate(2-) | cytosol | 1.1.1.351, 1.1.1.44 | 862962.26.peg.1909 | -
Ribulose 5-Phosphate 3-Epimerase | D-ribulose 5-phosphate(2-) ⇌ D-xylulose 5-phosphate(2-) | cytosol | 5.1.3.1 | 862962.26.peg.3896 | -
Transketolase | Alpha-D-ribose 5-phosphate + D-xylulose 5-phosphate(2-) ⇌ Glyceraldehyde 3-phosphate + Sedoheptulose 7-phosphate | cytosol | 2.2.1.1 | 862962.26.peg.1670 | -
Transaldolase | Glyceraldehyde 3-phosphate + Sedoheptulose 7-phosphate ⇌ D-Erythrose 4-phosphate + D-Fructose 6-phosphate | cytosol | 2.2.1.2 | 862962.26.peg.3207 | -
Sedoheptulose 1,7-bisphosphate D-glyceraldehyde-3-phosphate-lyase | Sedoheptulose 1,7-bisphosphate(4-) ⇌ Dihydroxyacetone phosphate + D-Erythrose 4-phosphate | cytosol | 4.1.2, 4.1.2.13 | 862962.26.peg.3267 or 862962.26.peg.3215 | -
Transketolase | D-Erythrose 4-phosphate + D-xylulose 5-phosphate(2-) ⇌ D-Fructose 6-phosphate + Glyceraldehyde 3-phosphate | cytosol | 2.2.1.1 | 862962.26.peg.1670 | -
2-Deoxy-D-ribose-5-phosphate acetaldehyde-lyase | 2-deoxy-D-ribose 5-phosphate(2-) ⇌ Acetaldehyde + Glyceraldehyde 3-phosphate | cytosol | - | 862962.26.peg.94 | -
ATPSedoheptulose 7-phosphate 1-phosphotransferase | ATP-energy + Sedoheptulose 7-phosphate → ADP + H+ + Sedoheptulose 1,7-bisphosphate(4-) | cytosol | 2.7.1, 2.7.1.11 | 862962.26.peg.166 or 862962.26.peg.3706 | -
Ribose-5-Phosphate Isomerase | Alpha-D-ribose 5-phosphate ⇌ D-ribulose 5-phosphate(2-) | cytosol | 5.3.1.6 | 862962.26.peg.1669 or 862962.26.peg.3638 | -
2-dehydro-3-deoxy-phosphogluconate aldolase | 2-Dehydro-3-deoxy-D-gluconate 6-phosphate → Glyceraldehyde 3-phosphate + Pyruvate | cytosol | 4.1.2.14, 4.1.2.55 | - | -
Glucose 6-phosphate dehydrogenase | D-Glucose 6-phosphate + NADP+ → 6-phospho-D-glucono-1,5-lactone + H+ + NADPH | cytosol | - | 862962.26.peg.1910 | -

Genes: 862962.26.peg.166, 862962.26.peg.3706, 862962.26.peg.3267, 862962.26.peg.3215, 862962.26.peg.1910, 862962.26.peg.3773, 862962.26.peg.1911, 862962.26.peg.3896, 862962.26.peg.1669, 862962.26.peg.3638, 862962.26.peg.3207, 862962.26.peg.1670, 862962.26.peg.94, 862962.26.peg.1909